ATLASmodel_new (apachecolab/GEM-Generation-Pipeline): Reactions with no subsystem (part 297 of 453)
Organism: an organism or community that the file does not name
133845 reactions.

84897. R84493
   Deoxyguanosine + 6-Phospho-2-dehydro-D-gluconate <=> dGMP + 2-Dehydro-D-galactonate

84898. R84693
   Phosphatidylglycerol + 6-Phospho-2-dehydro-D-gluconate <=> 2-Dehydro-D-galactonate + Phosphatidylglycerophosphate

84899. R85021
   all-trans-Undecaprenyl phosphate + 6-Phospho-2-dehydro-D-gluconate <=> 2-Dehydro-D-galactonate + di-trans,poly-cis-Undecaprenyl diphosphate

84900. R85318
   5'-Phosphooligonucleotide + 2-Dehydro-D-galactonate <=> 6-Phospho-2-dehydro-D-gluconate + 5'-Phospho-DNA

84901. R85574
   D-Fructose 1,6-bisphosphate + 2-Dehydro-D-galactonate <=> D-Fructose 1-phosphate + 6-Phospho-2-dehydro-D-gluconate

84902. R85828
   dAMP + 2-Dehydro-D-galactonate <=> Deoxyadenosine + 6-Phospho-2-dehydro-D-gluconate

84903. R85975
   dAMP + 6-Phospho-2-dehydro-D-gluconate <=> dADP + 2-Dehydro-D-galactonate

84904. R80614
   dADP + Nucleoside <=> NDP + Deoxyadenosine

84905. R77578
   5'-Phosphomononucleotide + 3'-Ribonucleotide <=> NDP + Nucleoside

84906. R77583
   5'-Phosphomononucleotide + N-Acetyl-D-glucosamine 1,6-bisphosphate <=> N-Acetyl-D-glucosamine 6-phosphate + NDP

84907. R76476
   Glycolate + N-Acetyl-D-glucosamine 1,6-bisphosphate <=> N-Acetyl-D-glucosamine 6-phosphate + 2-Phosphoglycolate

84908. R80891
   Adenosine + N-Acetyl-D-glucosamine 1,6-bisphosphate <=> AMP + N-Acetyl-D-glucosamine 6-phosphate

84909. R81078
   Thymidine + N-Acetyl-D-glucosamine 1,6-bisphosphate <=> N-Acetyl-D-glucosamine 6-phosphate + dTMP

84910. R81498
   dCMP + N-Acetyl-D-glucosamine 1,6-bisphosphate <=> N-Acetyl-D-glucosamine 6-phosphate + dCDP

84911. R81716
   L-Sorbose + N-Acetyl-D-glucosamine 1,6-bisphosphate <=> N-Acetyl-D-glucosamine 6-phosphate + Fructose 1-phosphate(pyranose)

84912. R82254
   Riboflavin + N-Acetyl-D-glucosamine 1,6-bisphosphate <=> FMN + N-Acetyl-D-glucosamine 6-phosphate

84913. R82400
   D-Gluconic acid + N-Acetyl-D-glucosamine 1,6-bisphosphate <=> 6-Phospho-D-gluconate + N-Acetyl-D-glucosamine 6-phosphate

84914. R82379
   D-Gluconic acid + Xanthosine 5'-phosphate <=> 6-Phospho-D-gluconate + Xanthosine

84915. R80896
   Adenosine + 5'-Acylphosphouridine <=> Xanthosine + 5'-Acylphosphoadenosine

84916. R81054
   Thymidine + Xanthosine 5'-phosphate <=> dTMP + Xanthosine

84917. R81305
   dCMP + Xanthosine <=> Xanthosine 5'-phosphate + Deoxycytidine

84918. R81279
   dCMP + Xanthosine 5'-phosphate <=> Deoxycytidine + XDP

84919. R81457
   dCMP + XDP <=> dCTP + Xanthosine

84920. R81476
   dCMP + Xanthosine 5'-phosphate <=> dCDP + Xanthosine

84921. R81694
   L-Sorbose + Xanthosine 5'-phosphate <=> Xanthosine + Fructose 1-phosphate(pyranose)

84922. R82671
   L-Homoserine + Xanthosine 5'-phosphate <=> O-Phospho-L-homoserine + Xanthosine

84923. R82870
   N-Acetylneuraminate + Xanthosine 5'-phosphate <=> Xanthosine + N-Acetylneuraminate 9-phosphate

84924. R83049
   Inosine + 5'-Acylphosphouridine <=> Xanthosine + 5'-Acylphosphoinosine

84925. R83294
   D-Ribulose + Xanthosine 5'-phosphate <=> Xanthosine + L-Xylulose 1-phosphate

84926. R83573
   Pyridoxine + Xanthosine 5'-phosphate <=> Pyridoxine phosphate + Xanthosine

84927. R83997
   Sphingosine + Xanthosine 5'-phosphate <=> Xanthosine + Sphingosine 1-phosphate

84928. R84294
   D-Glucosamine + Xanthosine 5'-phosphate <=> D-Glucosamine 6-phosphate + Xanthosine

84929. R84477
   Deoxyguanosine + XDP <=> dGDP + Xanthosine

84930. R84494
   Deoxyguanosine + Xanthosine 5'-phosphate <=> dGMP + Xanthosine

84931. R84694
   Phosphatidylglycerol + Xanthosine 5'-phosphate <=> Xanthosine + Phosphatidylglycerophosphate

84932. R85022
   all-trans-Undecaprenyl phosphate + Xanthosine 5'-phosphate <=> Xanthosine + di-trans,poly-cis-Undecaprenyl diphosphate

84933. R85299
   5'-Phosphooligonucleotide + Xanthosine <=> Xanthosine 5'-phosphate + 5'-Phospho-DNA

84934. R85234
   5'-Phosphooligonucleotide + Thiamine <=> Thiamin monophosphate + 5'-Phospho-DNA

84935. R85235
   5'-Phosphooligonucleotide + Xylitol <=> D-Ribitol 5-phosphate + 5'-Phospho-DNA

84936. R85237
   5'-Phosphooligonucleotide + Guanosine <=> GMP + 5'-Phospho-DNA

84937. R76029
   GMP + 2-Carboxy-D-arabinitol <=> Guanosine + 2-Carboxy-D-arabinitol 1-phosphate

84938. R77382
   5'-Phosphomononucleotide + 2-Carboxy-D-arabinitol <=> Nucleoside + 2-Carboxy-D-arabinitol 1-phosphate

84939. R77972
   3'-Phosphooligonucleotide + 2-Carboxy-D-arabinitol <=> RNA + 2-Carboxy-D-arabinitol 1-phosphate

84940. R80106
   D-Ribulose 5-phosphate + 2-Carboxy-D-arabinitol <=> 2-Carboxy-D-arabinitol 1-phosphate + Ribulose

84941. R81308
   dCMP + 2-Carboxy-D-arabinitol <=> Deoxycytidine + 2-Carboxy-D-arabinitol 1-phosphate

84942. R84874
   6-Phospho-D-gluconate + 2-Carboxy-D-arabinitol <=> D-Gluconic acid + 2-Carboxy-D-arabinitol 1-phosphate

84943. R82380
   D-Gluconic acid + beta-D-Fructose 2,6-bisphosphate <=> 6-Phospho-D-gluconate + beta-D-Fructose 2-phosphate

84944. R80118
   D-Ribulose 5-phosphate + beta-D-Fructose 2-phosphate <=> beta-D-Fructose 2,6-bisphosphate + Ribulose

84945. R80072
   D-Ribulose 5-phosphate + Adenosine 2'-phosphate <=> Adenosine 2',5'-bisphosphate + Ribulose

84946. R71532
   D-Fructose + Adenosine 2',5'-bisphosphate <=> AMP + D-Fructose 6-phosphate

84947. R108681
   Palatinose + Tricalcium phosphate <=> Orthophosphate + D-Glucose + D-Fructose 6-phosphate

84948. R82229
   Riboflavin + ADP-glucose <=> FAD + D-Glucose

84949. R82278
   Riboflavin + alpha-D-Glucose 3-phosphate <=> D-Glucose + FMN

84950. R82438
   D-Gluconic acid + alpha-D-Glucose 3-phosphate <=> D-Glucose + 6-Phospho-D-gluconate

84951. R82519
   D-Glycerate + ADP-glucose <=> D-Glucose + 3-(ADP)-glycerate

84952. R82273
   Riboflavin + 3-(ADP)-2-phosphoglycerate <=> FMN + 3-(ADP)-glycerate

84953. R82432
   D-Gluconic acid + 3-(ADP)-2-phosphoglycerate <=> 6-Phospho-D-gluconate + 3-(ADP)-glycerate

84954. R82536
   D-Glycerate + Deamino-NAD+ <=> 3-(ADP)-glycerate + Nicotinate D-ribonucleoside

84955. R82543
   D-Glycerate + FADH2 <=> Reduced riboflavin + 3-(ADP)-glycerate

84956. R82565
   D-Glycerate + 3-(ADP)-2-phosphoglycerate <=> 2-Phospho-D-glycerate + 3-(ADP)-glycerate

84957. R82566
   D-Glycerate + 3-(ADP)-2-phosphoglycerate <=> 3-Phospho-D-glycerate + 3-(ADP)-glycerate

84958. R82233
   Riboflavin + 2,3-Bisphospho-D-glycerate <=> FMN + 3-Phospho-D-glycerate

84959. R82506
   D-Glycerate + alpha-Maltose 1-phosphate <=> Cellobiose + 3-Phospho-D-glycerate

84960. R78385
   Cellobiose + Kanokoside D <=> Panose + Patrinoside

84961. R78208
   Glycogen + Verbascoside <=> Panose + Echinacoside

84962. R78391
   Cellobiose + Akeboside Std <=> Panose + Hederagenin 3-O-arabinoside

84963. R78400
   Cellobiose + Genipin 1-beta-gentiobioside <=> Panose + Geniposide

84964. R78429
   Cellobiose + 13-Sophorosyloxydocosanoic acid <=> Panose + 13-beta-D-Glucosyloxydocosanoate

84965. R78428
   Cellobiose + 13-Sophorosyloxydocosanoic acid <=> Galactomannan + 13-beta-D-Glucosyloxydocosanoate

84966. R83623
   Pyridoxine + 13-beta-D-Glucosyloxydocosanoate <=> 13-Hydroxydocosanoic acid + 5'-O-beta-D-Glucosylpyridoxine

84967. R84040
   Sphingosine + 13-beta-D-Glucosyloxydocosanoate <=> Psychosine + 13-Hydroxydocosanoic acid

84968. R83963
   Sphingosine + Polysaccharide <=> Cellobiose + Psychosine

84969. R83964
   Sphingosine + alpha,alpha-Trehalose <=> D-Glucose + Psychosine

84970. R83965
   Sphingosine + Cellobiono-1,5-lactone <=> D-Glucono-1,5-lactone + Psychosine

84971. R83990
   Sphingosine + 2-Acyl-3-O-(beta-D-galactosyl)-sn-glycerol <=> Psychosine + 2-Acylglycerol

84972. R84003
   Sphingosine + alpha,alpha'-Trehalose 6-phosphate <=> D-Glucose 6-phosphate + Psychosine

84973. R84005
   Sphingosine + beta-D-Galactosyl-(1->4)-beta-N-acetyl-D-glucosaminyl-R <=> Psychosine + N-Acetyl-beta-D-glucosaminide

84974. R84006
   Sphingosine + Laminarin <=> Nigerose + Psychosine

84975. R83834
   Amylopectin + Nigerose <=> Glycogen + Galactogen

84976. R83634
   Pyridoxine + (1->6)-beta-D-Galactosylgalactogen <=> Galactogen + 5'-O-beta-D-Glucosylpyridoxine

84977. R83825
   Amylopectin + Galactogen <=> Glycogen + (1->6)-beta-D-Galactosylgalactogen

84978. R78497
   Cellobiose + Amylopectin <=> Glycogen + Galactomannan

84979. R78498
   Cellobiose + Amylopectin <=> Glycogen + Panose

84980. R83507
   Pyridoxine + Amylopectin <=> Glycogen + 5'-O-beta-D-Glucosylpyridoxine

84981. R83818
   Amylopectin + 26-Deglucoprotodioscin <=> Glycogen + Protodioscin

84982. R83821
   Amylopectin + 26-Desgluco-avenacoside B <=> Glycogen + Avenacoside B

84983. R83826
   Amylopectin + Polysaccharide <=> 2 Glycogen

84984. R83828
   Amylopectin + Raffinose <=> Glycogen + Lychnose

84985. R83829
   Amylopectin + Mannitol <=> Glycogen + Melibiitol

84986. R83831
   Amylopectin + Sphinganine <=> Glycogen + D-Glucosyldihydrosphingosine

84987. R83832
   Amylopectin + Tropomyosin <=> Glycogen + O-D-Mannosylprotein

84988. R83833
   Amylopectin + Prunasin <=> Glycogen + Amygdalin

84989. R83837
   Amylopectin + Linamarin <=> Glycogen + Linustatin

84990. R83840
   Amylopectin + 1-Alkyl-2-acylglycerol <=> Glycogen + Galactosyl-1-alkyl-2-acylglycerol

84991. R84902
   Ethanolamine phosphate + Galactosyl-1-alkyl-2-acylglycerol <=> D-Glucose + 1-Alkyl-2-acylglycerophosphoethanolamine

84992. R82571
   D-Glycerate + alpha-D-Glucose 3-phosphate <=> D-Glucose + 3-Phospho-D-glycerate

84993. R82507
   D-Glycerate + UDP-N-acetyl-alpha-D-glucosamine 3'-phosphate <=> UDP-N-acetyl-alpha-D-glucosamine|UDP-N-acetyl-D-glucosamine|UDP-N-acetylglucosamine| + 3-Phospho-D-glycerate

84994. R82512
   D-Glycerate + 3'-AMP <=> 3-Phospho-D-glycerate + Adenosine

84995. R82513
   D-Glycerate + 3'-UMP <=> 3-Phospho-D-glycerate + Uridine

84996. R82515
   D-Glycerate + Streptidine 6-phosphate <=> 3-Phospho-D-glycerate + Streptidine

84997. R82516
   D-Glycerate + Streptomycin 6-phosphate <=> 3-Phospho-D-glycerate + Streptomycin

84998. R82518
   D-Glycerate + 1-Guanidino-1-deoxy-scyllo-inositol 4-phosphate <=> 3-Phospho-D-glycerate + 1-Guanidino-1-deoxy-scyllo-inositol

84999. R82521
   D-Glycerate + Dihydrostreptomycin 6-phosphate <=> 3-Phospho-D-glycerate + Dihydrostreptomycin

85000. R82522
   D-Glycerate + alpha-D-Glucose 1,6-bisphosphate <=> D-Glucose 6-phosphate + 3-Phospho-D-glycerate

85001. R82523
   D-Glycerate + 2,3-Bisphospho-D-glycerate <=> 2 3-Phospho-D-glycerate

85002. R82527
   D-Glycerate + 1D-myo-Inositol 1,3,4,5,6-pentakisphosphate <=> 3-Phospho-D-glycerate + 1D-myo-Inositol 1,3,4,5-tetrakisphosphate

85003. R82662
   L-Homoserine + 1D-myo-Inositol 1,3,4,5,6-pentakisphosphate <=> O-Phospho-L-homoserine + 1D-myo-Inositol 1,3,4,5-tetrakisphosphate

85004. R82861
   N-Acetylneuraminate + 1D-myo-Inositol 1,3,4,5,6-pentakisphosphate <=> 1D-myo-Inositol 1,3,4,5-tetrakisphosphate + N-Acetylneuraminate 9-phosphate

85005. R83284
   D-Ribulose + 1D-myo-Inositol 1,3,4,5,6-pentakisphosphate <=> 1D-myo-Inositol 1,3,4,5-tetrakisphosphate + L-Xylulose 1-phosphate

85006. R83561
   Pyridoxine + 1D-myo-Inositol 1,3,4,5,6-pentakisphosphate <=> Pyridoxine phosphate + 1D-myo-Inositol 1,3,4,5-tetrakisphosphate

85007. R83589
   Pyridoxine + 1D-myo-Inositol 1,3,4,5-tetrakisphosphate <=> Pyridoxine phosphate + 1D-myo-Inositol 1,3,4-trisphosphate

85008. R83309
   D-Ribulose + 1D-myo-Inositol 1,3,4-trisphosphate <=> D-myo-Inositol 1,3-bisphosphate + L-Xylulose 1-phosphate

85009. R83596
   Pyridoxine + 1D-myo-Inositol 1,3,4-trisphosphate <=> Pyridoxine phosphate + D-myo-Inositol 1,3-bisphosphate

85010. R84017
   Sphingosine + 1D-myo-Inositol 1,3,4-trisphosphate <=> D-myo-Inositol 1,3-bisphosphate + Sphingosine 1-phosphate

85011. R84308
   D-Glucosamine + 1D-myo-Inositol 1,3,4-trisphosphate <=> D-Glucosamine 6-phosphate + D-myo-Inositol 1,3-bisphosphate

85012. R84509
   Deoxyguanosine + 1D-myo-Inositol 1,3,4-trisphosphate <=> dGMP + D-myo-Inositol 1,3-bisphosphate

85013. R84708
   Phosphatidylglycerol + 1D-myo-Inositol 1,3,4-trisphosphate <=> Phosphatidylglycerophosphate + D-myo-Inositol 1,3-bisphosphate

85014. R79099
   Ethanolamine + Phosphatidylglycerophosphate <=> sn-Glycerol 3-phosphate + Phosphatidylethanolamine

85015. R78924
   Ethanolamine + Monolysocardiolipin <=> Phosphatidylethanolamine + 1-Acyl-sn-glycero-3-phosphoglycerol

85016. R95717
   1-Acyl-sn-glycerol 3-phosphate + 1-O-Hexadecyl-sn-glycerol <=> 1-Hexadecanol + 1-Acyl-sn-glycero-3-phosphoglycerol

85017. R95719
   1-Acyl-sn-glycerol 3-phosphate + 3-beta-D-Galactosyl-sn-glycerol <=> D-Glucose + 1-Acyl-sn-glycero-3-phosphoglycerol

85018. R102147
   1-Phosphatidyl-D-myo-inositol + 1-Acyl-sn-glycero-3-phosphoglycerol <=> myo-Inositol + Monolysocardiolipin

85019. R92803
   beta-D-Galactoside + Inositol 1-phosphate <=> myo-Inositol + 6-Phospho-beta-D-galactoside

85020. R92852
   beta-D-Galactoside + alpha-D-Galactosyl-(1->3)-1D-myo-inositol <=> myo-Inositol + 6-(alpha-D-Mannosyl)-beta-D-mannosyl-R

85021. R87582
   Zeatin + 6-(alpha-D-Mannosyl)-beta-D-mannosyl-R <=> beta-D-Galactoside + O-beta-D-Glucosylzeatin

85022. R87583
   Zeatin + k-Strophanthin-beta <=> O-beta-D-Glucosylzeatin + Cymarin

85023. R87584
   Zeatin + Pelargonidin 3-O-sophoroside <=> O-beta-D-Glucosylzeatin + Pelargonidin 3-O-glucoside

85024. R87585
   Zeatin + Cyanidin 3-O-sophoroside <=> O-beta-D-Glucosylzeatin + Chrysanthemin

85025. R87586
   Zeatin + Delphinidin 3-O-sophoroside <=> O-beta-D-Glucosylzeatin + Delphinidin 3-O-glucoside

85026. R87590
   Zeatin + Kanokoside D <=> O-beta-D-Glucosylzeatin + Patrinoside

85027. R87591
   Zeatin + Timosaponin A-III <=> O-beta-D-Glucosylzeatin + Asparagoside A

85028. R87594
   Zeatin + Akeboside Std <=> O-beta-D-Glucosylzeatin + Hederagenin 3-O-arabinoside

85029. R87595
   Zeatin + Multinoside A <=> Quercitrin + O-beta-D-Glucosylzeatin

85030. R88449
   Mannitol + Multinoside A <=> Quercitrin + Melibiitol

85031. R89340
   Polysaccharide + Multinoside A <=> Glycogen + Quercitrin

85032. R90743
   Raffinose + Multinoside A <=> Stachyose + Quercitrin

85033. R85155
   all-trans-Undecaprenyl phosphate + Verbascose <=> Stachyose + beta-D-Glucosyl-1-phosphoundecaprenol

85034. R87656
   Zeatin + Stachyose <=> Raffinose + O-beta-D-Glucosylzeatin

85035. R87598
   Zeatin + Genipin 1-beta-gentiobioside <=> O-beta-D-Glucosylzeatin + Geniposide

85036. R87613
   Zeatin + 13-Sophorosyloxydocosanoic acid <=> O-beta-D-Glucosylzeatin + 13-beta-D-Glucosyloxydocosanoate

85037. R87614
   Zeatin + Kojibiose <=> Galactose + O-beta-D-Glucosylzeatin

85038. R85520
   D-Fructose 1,6-bisphosphate + Galactose <=> D-Fructose 1-phosphate + Aldohexose 6-phosphate

85039. R85775
   dAMP + Galactose <=> Deoxyadenosine + Aldohexose 6-phosphate

85040. R86022
   dAMP + Aldohexose 6-phosphate <=> dADP + Galactose

85041. R86263
   dGDP + Aldohexose 6-phosphate <=> dGTP + Galactose

85042. R86563
   dGMP + Aldohexose 6-phosphate <=> dGDP + Galactose

85043. R86802
   dTDP + Aldohexose 6-phosphate <=> dTTP + Galactose

85044. R87100
   dTMP + Aldohexose 6-phosphate <=> dTDP + Galactose

85045. R87250
   dUMP + Galactose <=> Deoxyuridine + Aldohexose 6-phosphate

85046. R87491
   dUMP + Aldohexose 6-phosphate <=> dUDP + Galactose

85047. R86899
   dTMP + dUMP <=> Thymidine + dUDP

85048. R86920
   dTMP + dUDP <=> Thymidine + dUTP

85049. R81025
   Thymidine + CDP-glucose <=> Cytidine + dTDP-glucose

85050. R74371
   Glycerol + Cytidine 2'-phosphate <=> sn-Glycerol 3-phosphate + Cytidine

85051. R74466
   Glycerol + 3'-CMP <=> sn-Glycerol 3-phosphate + Cytidine

85052. R76245
   GMP + Cytidine 2'-phosphate <=> GDP + Cytidine

85053. R76320
   GMP + 3'-CMP <=> GDP + Cytidine

85054. R76487
   Glycolate + Cytidine 2'-phosphate <=> Cytidine + 2-Phosphoglycolate

85055. R76555
   Glycolate + 3'-CMP <=> Cytidine + 2-Phosphoglycolate

85056. R76960
   Diacylglycerol + 3'-CMP <=> Phosphatidate + Cytidine

85057. R76917
   Diacylglycerol + 1-Phosphatidyl-D-myo-inositol 4,5-bisphosphate <=> Phosphatidate + 1-Phosphatidyl-1D-myo-inositol 3-phosphate

85058. R76301
   GMP + 1-Phosphatidyl-D-myo-inositol 4,5-bisphosphate <=> GDP + 1-Phosphatidyl-1D-myo-inositol 3-phosphate

85059. R76341
   GMP + 1-Phosphatidyl-1D-myo-inositol 3,5-bisphosphate <=> GDP + 1-Phosphatidyl-1D-myo-inositol 3-phosphate

85060. R76539
   Glycolate + 1-Phosphatidyl-D-myo-inositol 4,5-bisphosphate <=> 2-Phosphoglycolate + 1-Phosphatidyl-1D-myo-inositol 3-phosphate

85061. R76579
   Glycolate + 1-Phosphatidyl-1D-myo-inositol 3,5-bisphosphate <=> 2-Phosphoglycolate + 1-Phosphatidyl-1D-myo-inositol 3-phosphate

85062. R77030
   Diacylglycerol + 1-Phosphatidyl-1D-myo-inositol 3,5-bisphosphate <=> Phosphatidate + 1-Phosphatidyl-1D-myo-inositol 3-phosphate

85063. R77656
   5'-Phosphomononucleotide + 1-Phosphatidyl-D-myo-inositol 4,5-bisphosphate <=> NDP + 1-Phosphatidyl-1D-myo-inositol 3-phosphate

85064. R77696
   5'-Phosphomononucleotide + 1-Phosphatidyl-1D-myo-inositol 3,5-bisphosphate <=> NDP + 1-Phosphatidyl-1D-myo-inositol 3-phosphate

85065. R78883
   Cellobiose + 1-Phosphatidyl-1D-myo-inositol 3,5-bisphosphate <=> Maltose 6'-phosphate + 1-Phosphatidyl-1D-myo-inositol 3-phosphate

85066. R78800
   Cellobiose + Guanosine 3'-phosphate <=> Guanosine + Maltose 6'-phosphate

85067. R78801
   Cellobiose + 2'-Deoxyinosine 5'-phosphate <=> Maltose 6'-phosphate + Deoxyinosine

85068. R78806
   Cellobiose + 2-Deoxy-D-glucose 6-phosphate <=> 2-Deoxy-D-glucose + Maltose 6'-phosphate

85069. R78813
   Cellobiose + 2-Deoxy-5-keto-D-gluconic acid 6-phosphate <=> Maltose 6'-phosphate + 2-Deoxy-5-keto-D-gluconic acid

85070. R78814
   Cellobiose + Adenosyl cobinamide phosphate <=> Maltose 6'-phosphate + Adenosyl cobinamide

85071. R78866
   Cellobiose + 1-Deoxy-D-xylulose 5-phosphate <=> Maltose 6'-phosphate + 1-Deoxy-D-xylulose

85072. R78867
   Cellobiose + Clindamycin phosphate <=> Maltose 6'-phosphate + Clindamycin

85073. R78874
   Cellobiose + Kanosamine 6-phosphate <=> Maltose 6'-phosphate + Kanosamine

85074. R78878
   Cellobiose + D-glycero-beta-D-manno-Heptose 1,7-bisphosphate <=> Maltose 6'-phosphate + D-glycero-beta-D-manno-Heptose 7-phosphate

85075. R78879
   Cellobiose + D-glycero-beta-D-manno-Heptose 1,7-bisphosphate <=> Maltose 6'-phosphate + D-glycero-beta-D-manno-Heptose 1-phosphate

85076. R78881
   Cellobiose + 2-(alpha-D-Mannosyl)-3-phosphoglycerate <=> Maltose 6'-phosphate + 2(alpha-D-Mannosyl)-D-glycerate

85077. R78895
   Cellobiose + Nicotinic acid adenine dinucleotide phosphate <=> Deamino-NAD+ + Maltose 6'-phosphate

85078. R81501
   dCMP + Maltose 6'-phosphate <=> Cellobiose + dCDP

85079. R78390
   Cellobiose + Akeboside Std <=> Galactomannan + Hederagenin 3-O-arabinoside

85080. R88448
   Mannitol + Akeboside Std <=> Melibiitol + Hederagenin 3-O-arabinoside

85081. R78770
   Cellobiose + Melibiitol <=> Mannitol + Galactomannan

85082. R77343
   5'-Phosphomononucleotide + Mannitol <=> D-Mannitol 1-phosphate + Nucleoside

85083. R77892
   3'-Phosphooligonucleotide + Mannitol <=> RNA + D-Mannitol 1-phosphate

85084. R77817
   3'-Phosphooligonucleotide + Thiamin monophosphate <=> RNA + Thiamin diphosphate

85085. R77818
   3'-Phosphooligonucleotide + 3'-AMP <=> RNA + Adenosine 3',5'-bisphosphate

85086. R77826
   3'-Phosphooligonucleotide + Pyridoxine <=> RNA + Pyridoxine phosphate

85087. R77830
   3'-Phosphooligonucleotide + (R)-Mevalonate <=> RNA + (R)-5-Phosphomevalonate

85088. R77832
   3'-Phosphooligonucleotide + alpha,alpha-Trehalose <=> RNA + alpha,alpha'-Trehalose 6-phosphate

85089. R77893
   3'-Phosphooligonucleotide + Cytidine <=> RNA + CMP

85090. R77903
   3'-Phosphooligonucleotide + Adenosine 2'-phosphate <=> RNA + Adenosine 2',5'-bisphosphate

85091. R74406
   Glycerol + Adenosine 2',5'-bisphosphate <=> AMP + sn-Glycerol 3-phosphate

85092. R74312
   Glycerol + alpha-D-Glucose 1,6-bisphosphate <=> D-Glucose 6-phosphate + sn-Glycerol 3-phosphate

85093. R76180
   GMP + alpha-D-Glucose 1,6-bisphosphate <=> GDP + D-Glucose 6-phosphate

85094. R76429
   Glycolate + alpha-D-Glucose 1,6-bisphosphate <=> D-Glucose 6-phosphate + 2-Phosphoglycolate

85095. R76402
   Glycolate + Sedoheptulose 1,7-bisphosphate <=> 2-Phosphoglycolate + Sedoheptulose 1-phosphate

85096. R76079
   GMP + Sedoheptulose 1-phosphate <=> Guanosine + Sedoheptulose 1,7-bisphosphate

85097. R76036
   GMP + Decaprenol phosphate <=> Guanosine + di-trans,poly-cis-Decaprenyl diphosphate

85098. R77389
   5'-Phosphomononucleotide + Decaprenol phosphate <=> Nucleoside + di-trans,poly-cis-Decaprenyl diphosphate

85099. R77986
   3'-Phosphooligonucleotide + Decaprenol phosphate <=> RNA + di-trans,poly-cis-Decaprenyl diphosphate

85100. R80113
   D-Ribulose 5-phosphate + Decaprenol phosphate <=> di-trans,poly-cis-Decaprenyl diphosphate + Ribulose

85101. R81315
   dCMP + Decaprenol phosphate <=> Deoxycytidine + di-trans,poly-cis-Decaprenyl diphosphate

85102. R84877
   6-Phospho-D-gluconate + Decaprenol phosphate <=> D-Gluconic acid + di-trans,poly-cis-Decaprenyl diphosphate

85103. R82382
   D-Gluconic acid + Deoxynucleoside 3'-phosphate <=> 6-Phospho-D-gluconate + Deoxynucleoside

85104. R80880
   Adenosine + Deoxynucleoside 3'-phosphate <=> AMP + Deoxynucleoside

85105. R81057
   Thymidine + Deoxynucleoside 3'-phosphate <=> dTMP + Deoxynucleoside

85106. R81312
   dCMP + Deoxynucleoside <=> Deoxyribonucleotide + Deoxycytidine

85107. R81428
   dCMP + Deoxyribonucleotide <=> dCDP + Deoxynucleoside

85108. R81479
   dCMP + Deoxynucleoside 3'-phosphate <=> dCDP + Deoxynucleoside

85109. R81541
   dCMP + Deoxynucleoside diphosphate <=> dCTP + Deoxynucleoside

85110. R81652
   L-Sorbose + Deoxyribonucleotide <=> Deoxynucleoside + Fructose 1-phosphate(pyranose)

85111. R81697
   L-Sorbose + Deoxynucleoside 3'-phosphate <=> Deoxynucleoside + Fructose 1-phosphate(pyranose)

85112. R82245
   Riboflavin + Deoxynucleoside 3'-phosphate <=> FMN + Deoxynucleoside

85113. R82535
   D-Glycerate + Deoxynucleoside 3'-phosphate <=> 3-Phospho-D-glycerate + Deoxynucleoside

85114. R82636
   L-Homoserine + Deoxyribonucleotide <=> O-Phospho-L-homoserine + Deoxynucleoside

85115. R82674
   L-Homoserine + Deoxynucleoside 3'-phosphate <=> O-Phospho-L-homoserine + Deoxynucleoside

85116. R82835
   N-Acetylneuraminate + Deoxyribonucleotide <=> Deoxynucleoside + N-Acetylneuraminate 9-phosphate

85117. R82873
   N-Acetylneuraminate + Deoxynucleoside 3'-phosphate <=> Deoxynucleoside + N-Acetylneuraminate 9-phosphate

85118. R83252
   D-Ribulose + Deoxyribonucleotide <=> Deoxynucleoside + L-Xylulose 1-phosphate

85119. R83297
   D-Ribulose + Deoxynucleoside 3'-phosphate <=> Deoxynucleoside + L-Xylulose 1-phosphate

85120. R83520
   Pyridoxine + Deoxyribonucleotide <=> Pyridoxine phosphate + Deoxynucleoside

85121. R83576
   Pyridoxine + Deoxynucleoside 3'-phosphate <=> Pyridoxine phosphate + Deoxynucleoside

85122. R83951
   Sphingosine + Deoxyribonucleotide <=> Deoxynucleoside + Sphingosine 1-phosphate

85123. R84000
   Sphingosine + Deoxynucleoside 3'-phosphate <=> Deoxynucleoside + Sphingosine 1-phosphate

85124. R84259
   D-Glucosamine + Deoxyribonucleotide <=> D-Glucosamine 6-phosphate + Deoxynucleoside

85125. R84297
   D-Glucosamine + Deoxynucleoside 3'-phosphate <=> D-Glucosamine 6-phosphate + Deoxynucleoside

85126. R84454
   Deoxyguanosine + Deoxyribonucleotide <=> dGMP + Deoxynucleoside

85127. R84497
   Deoxyguanosine + Deoxynucleoside 3'-phosphate <=> dGMP + Deoxynucleoside

85128. R84554
   Deoxyguanosine + Deoxynucleoside diphosphate <=> dGDP + Deoxynucleoside

85129. R84656
   Phosphatidylglycerol + Deoxyribonucleotide <=> Deoxynucleoside + Phosphatidylglycerophosphate

85130. R84697
   Phosphatidylglycerol + Deoxynucleoside 3'-phosphate <=> Deoxynucleoside + Phosphatidylglycerophosphate

85131. R84974
   all-trans-Undecaprenyl phosphate + Deoxyribonucleotide <=> Deoxynucleoside + di-trans,poly-cis-Undecaprenyl diphosphate

85132. R85025
   all-trans-Undecaprenyl phosphate + Deoxynucleoside 3'-phosphate <=> Deoxynucleoside + di-trans,poly-cis-Undecaprenyl diphosphate

85133. R85306
   5'-Phosphooligonucleotide + Deoxynucleoside <=> Deoxyribonucleotide + 5'-Phospho-DNA

85134. R85238
   5'-Phosphooligonucleotide + Double-stranded DNA <=> DNA + 2 5'-Phospho-DNA

85135. R85239
   5'-Phosphooligonucleotide + Erythritol <=> 5'-Phospho-DNA + D-Erythritol 4-phosphate

85136. R85241
   5'-Phosphooligonucleotide + Thiamin monophosphate <=> Thiamin diphosphate + 5'-Phospho-DNA

85137. R85242
   5'-Phosphooligonucleotide + 3'-AMP <=> Adenosine 3',5'-bisphosphate + 5'-Phospho-DNA

85138. R85244
   5'-Phosphooligonucleotide + O-Alkylglycerone <=> 5'-Phospho-DNA + O-Alkylglycerone phosphate

85139. R85245
   5'-Phosphooligonucleotide + Phosphatidate <=> 5'-Phospho-DNA + 1,2-Diacyl-sn-glycerol 3-diphosphate

85140. R84620
   Phosphatidylglycerol + Tricalcium phosphate <=> Orthophosphate + Glycerol + 1,2-Diacyl-sn-glycerol 3-diphosphate

85141. R74268
   Glycerol + Lipoteichoic acid <=> Bis(glycerophospho)-glycerol + Glycerophosphoglycoglycerolipid

85142. R103031
   sn-Glycero-3-phospho-1-inositol + Glycerophosphoglycerol <=> myo-Inositol + Bis(glycerophospho)-glycerol

85143. R93258
   Deoxyribonucleotide + Inositol 1-phosphate <=> myo-Inositol + Deoxynucleoside diphosphate

85144. R93522
   3-Dehydro-L-gulonate + Inositol 1-phosphate <=> myo-Inositol + 3-Dehydro-L-gulonate 6-phosphate

85145. R83211
   D-Ribulose + 3-Dehydro-L-gulonate 6-phosphate <=> 3-Dehydro-L-gulonate + L-Xylulose 1-phosphate

85146. R81247
   dCMP + D-Ribulose <=> Deoxycytidine + L-Xylulose 1-phosphate

85147. R83213
   D-Ribulose + L-Ascorbate 6-phosphate <=> Ascorbate + L-Xylulose 1-phosphate

85148. R83214
   D-Ribulose + (9S,10S)-10-Hydroxy-9-(phosphonooxy)octadecanoate <=> L-Xylulose 1-phosphate + (9R,10R)-Dihydroxyoctadecanoic acid

85149. R83215
   D-Ribulose + Sucrose 6-phosphate <=> Sucrose + L-Xylulose 1-phosphate

85150. R83222
   D-Ribulose + 2-O-(6-Phospho-alpha-mannosyl)-D-glycerate <=> L-Xylulose 1-phosphate + 2(alpha-D-Mannosyl)-D-glycerate

85151. R83226
   D-Ribulose + 4-O-Phospho-alpha-Kdo-(2->6)-lipid IVA <=> 3-Deoxy-D-manno-octulosonyl-lipid IV(A) + L-Xylulose 1-phosphate

85152. R82614
   L-Homoserine + 4-O-Phospho-alpha-Kdo-(2->6)-lipid IVA <=> O-Phospho-L-homoserine + 3-Deoxy-D-manno-octulosonyl-lipid IV(A)

85153. R82813
   N-Acetylneuraminate + 4-O-Phospho-alpha-Kdo-(2->6)-lipid IVA <=> 3-Deoxy-D-manno-octulosonyl-lipid IV(A) + N-Acetylneuraminate 9-phosphate

85154. R83473
   Pyridoxine + 4-O-Phospho-alpha-Kdo-(2->6)-lipid IVA <=> Pyridoxine phosphate + 3-Deoxy-D-manno-octulosonyl-lipid IV(A)

85155. R83909
   Sphingosine + 4-O-Phospho-alpha-Kdo-(2->6)-lipid IVA <=> 3-Deoxy-D-manno-octulosonyl-lipid IV(A) + Sphingosine 1-phosphate

85156. R84238
   D-Glucosamine + 4-O-Phospho-alpha-Kdo-(2->6)-lipid IVA <=> D-Glucosamine 6-phosphate + 3-Deoxy-D-manno-octulosonyl-lipid IV(A)

85157. R82828
   N-Acetylneuraminate + D-Glucosamine 6-phosphate <=> D-Glucosamine + N-Acetylneuraminate 9-phosphate

85158. R82729
   L-Homoserine + D-Galactosamine 1-phosphate <=> D-Glucosamine + O-Phospho-L-homoserine

85159. R82927
   N-Acetylneuraminate + D-Galactosamine 1-phosphate <=> D-Glucosamine + N-Acetylneuraminate 9-phosphate

85160. R83242
   D-Ribulose + D-Glucosamine 6-phosphate <=> D-Glucosamine + L-Xylulose 1-phosphate

85161. R83356
   D-Ribulose + D-Galactosamine 1-phosphate <=> D-Glucosamine + L-Xylulose 1-phosphate

85162. R83510
   Pyridoxine + D-Glucosamine 6-phosphate <=> D-Glucosamine + Pyridoxine phosphate

85163. R83666
   Pyridoxine + D-Galactosamine 1-phosphate <=> D-Glucosamine + Pyridoxine phosphate

85164. R83944
   Sphingosine + D-Glucosamine 6-phosphate <=> D-Glucosamine + Sphingosine 1-phosphate

85165. R84081
   Sphingosine + D-Galactosamine 1-phosphate <=> D-Glucosamine + Sphingosine 1-phosphate

85166. R84225
   D-Glucosamine + 3-Dehydro-L-gulonate 6-phosphate <=> D-Glucosamine 6-phosphate + 3-Dehydro-L-gulonate

85167. R84227
   D-Glucosamine + (9S,10S)-10-Hydroxy-9-(phosphonooxy)octadecanoate <=> D-Glucosamine 6-phosphate + (9R,10R)-Dihydroxyoctadecanoic acid

85168. R84234
   D-Glucosamine + 2-O-(6-Phospho-alpha-mannosyl)-D-glycerate <=> D-Glucosamine 6-phosphate + 2(alpha-D-Mannosyl)-D-glycerate

85169. R84241
   D-Glucosamine + 3-Dehydro-D-glucose 6-phosphate <=> D-Glucosamine 6-phosphate + 3-Keto-beta-D-galactose

85170. R84242
   D-Glucosamine + Phospho-anandamide <=> D-Glucosamine 6-phosphate + Anandamide

85171. R84243
   D-Glucosamine + alpha-Maltose 1-phosphate <=> Cellobiose + D-Glucosamine 6-phosphate

85172. R78445
   Cellobiose + beta-D-Galactosyl-(1->4)-L-rhamnose <=> L-Rhamnose + Galactomannan

85173. R76235
   GMP + L-Fucose 1-phosphate <=> GDP + L-Rhamnose

85174. R76478
   Glycolate + L-Fucose 1-phosphate <=> L-Rhamnose + 2-Phosphoglycolate

85175. R77586
   5'-Phosphomononucleotide + L-Fucose 1-phosphate <=> NDP + L-Rhamnose

85176. R77584
   5'-Phosphomononucleotide + N-Acetyl-D-glucosamine 1,6-bisphosphate <=> NDP + N-Acetyl-D-glucosamine 1-phosphate

85177. R77407
   5'-Phosphomononucleotide + N-Acetyl-D-glucosamine 1-phosphate <=> Nucleoside + N-Acetyl-D-glucosamine 1,6-bisphosphate

85178. R78019
   3'-Phosphooligonucleotide + N-Acetyl-D-glucosamine 1-phosphate <=> 3'-Phosphopolynucleotide + N-Acetyl-D-glucosamine 1,6-bisphosphate

85179. R78007
   3'-Phosphooligonucleotide + Deoxy-5-methylcytidylate <=> 3'-Phosphopolynucleotide + 5-Methyldeoxycytidine diphosphate

85180. R78009
   3'-Phosphooligonucleotide + 5-Methyl-2'-deoxycytidine <=> 3'-Phosphopolynucleotide + Deoxy-5-methylcytidylate

85181. R78015
   3'-Phosphooligonucleotide + S-Methyl-1-thio-D-glycerate <=> 3'-Phosphopolynucleotide + S-Methyl-3-phospho-1-thio-D-glycerate

85182. R78021
   3'-Phosphooligonucleotide + 5-Hydroxymethyldeoxycytidylate <=> 3'-Phosphopolynucleotide + 2'-Deoxy-5-hydroxymethylcytidine-5'-diphosphate

85183. R78025
   3'-Phosphooligonucleotide + 5-(2-Hydroxyethyl)-4-methylthiazole <=> 3'-Phosphopolynucleotide + 4-Methyl-5-(2-phosphoethyl)thiazole

85184. R78033
   3'-Phosphooligonucleotide + Acadesine <=> 3'-Phosphopolynucleotide + 1-(5'-Phosphoribosyl)-5-amino-4-imidazolecarboxamide

85185. R78039
   3'-Phosphooligonucleotide + Tricalcium phosphate <=> Orthophosphate + Diphosphate + 3'-Phosphopolynucleotide

85186. R78043
   3'-Phosphooligonucleotide + 2-Amino-4-hydroxy-6-(D-erythro-1,2,3-trihydroxypropyl)-7,8-dihydropteridine <=> 3'-Phosphopolynucleotide + Dihydroneopterin phosphate

85187. R78045
   3'-Phosphooligonucleotide + Sedoheptulose 7-phosphate <=> Sedoheptulose 1,7-bisphosphate + 3'-Phosphopolynucleotide

85188. R78049
   3'-Phosphooligonucleotide + 3-beta-D-Galactosyl-sn-glycerol <=> 3'-Phosphopolynucleotide + alpha-D-Galactosyl-(1,1')-sn-glycerol 3-phosphate

85189. R78053
   3'-Phosphooligonucleotide + Deoxyinosine <=> 3'-Phosphopolynucleotide + 2'-Deoxyinosine 5'-phosphate

85190. R78055
   3'-Phosphooligonucleotide + 1-Deoxy-D-xylulose <=> 3'-Phosphopolynucleotide + 1-Deoxy-D-xylulose 5-phosphate

85191. R78057
   3'-Phosphooligonucleotide + alpha-Ribazole <=> 3'-Phosphopolynucleotide + N1-(5-Phospho-alpha-D-ribosyl)-5,6-dimethylbenzimidazole

85192. R78061
   3'-Phosphooligonucleotide + N-Acetyl-O-demethylpuromycin <=> 3'-Phosphopolynucleotide + N-Acetyl-O-demethylpuromycin-5'-phosphate

85193. R78063
   3'-Phosphooligonucleotide + 4-Hydroxy-L-threonine <=> 3'-Phosphopolynucleotide + O-Phospho-4-hydroxy-L-threonine

85194. R78065
   3'-Phosphooligonucleotide + Arbutin <=> 3'-Phosphopolynucleotide + Arbutin 6-phosphate

85195. R78067
   3'-Phosphooligonucleotide + 2'-Deoxyinosine 5'-phosphate <=> dIDP + 3'-Phosphopolynucleotide

85196. R77431
   5'-Phosphomononucleotide + 2'-Deoxyinosine 5'-phosphate <=> Nucleoside + dIDP

85197. R78068
   3'-Phosphooligonucleotide + 2'-Deoxyinosine 5'-phosphate <=> RNA + dIDP

85198. R80153
   D-Ribulose 5-phosphate + 2'-Deoxyinosine 5'-phosphate <=> dIDP + Ribulose

85199. R80628
   dADP + Deoxyinosine <=> Deoxyadenosine + dIDP

85200. R81355
   dCMP + 2'-Deoxyinosine 5'-phosphate <=> Deoxycytidine + dIDP

85201. R81458
   dCMP + dIDP <=> dCTP + Deoxyinosine

85202. R76328
   GMP + 2'-Deoxyinosine 5'-phosphate <=> GDP + Deoxyinosine

85203. R76565
   Glycolate + 2'-Deoxyinosine 5'-phosphate <=> 2-Phosphoglycolate + Deoxyinosine

85204. R76979
   Diacylglycerol + 2'-Deoxyinosine 5'-phosphate <=> Phosphatidate + Deoxyinosine

85205. R76919
   Diacylglycerol + 2-(alpha-D-Galactosyl)-sn-glycerol 3-phosphate <=> Phosphatidate + 2-(beta-D-Glucosyl)-sn-glycerol

85206. R76922
   Diacylglycerol + 3'-Deoxydihydrostreptomycin 6,3''-bis-phosphate <=> Phosphatidate + 3'-Deoxydihydrostreptomycin 3''-phosphate

85207. R76305
   GMP + 3'-Deoxydihydrostreptomycin 6,3''-bis-phosphate <=> GDP + 3'-Deoxydihydrostreptomycin 3''-phosphate

85208. R76542
   Glycolate + 3'-Deoxydihydrostreptomycin 6,3''-bis-phosphate <=> 2-Phosphoglycolate + 3'-Deoxydihydrostreptomycin 3''-phosphate

85209. R77660
   5'-Phosphomononucleotide + 3'-Deoxydihydrostreptomycin 6,3''-bis-phosphate <=> NDP + 3'-Deoxydihydrostreptomycin 3''-phosphate

85210. R79121
   Ethanolamine + 3'-Deoxydihydrostreptomycin 6,3''-bis-phosphate <=> Ethanolamine phosphate + 3'-Deoxydihydrostreptomycin 3''-phosphate

85211. R79048
   Ethanolamine + 1-(5-Phosphoribosyl)imidazole-4-acetate <=> Ethanolamine phosphate + (1-Ribosylimidazole)-4-acetate

85212. R79050
   Ethanolamine + ADPribose 2'-phosphate <=> ADP-ribose + Ethanolamine phosphate

85213. R80894
   Adenosine + ADPribose 2'-phosphate <=> AMP + ADP-ribose

85214. R81084
   Thymidine + ADPribose 2'-phosphate <=> ADP-ribose + dTMP

85215. R81505
   dCMP + ADPribose 2'-phosphate <=> ADP-ribose + dCDP

85216. R81723
   L-Sorbose + ADPribose 2'-phosphate <=> ADP-ribose + Fructose 1-phosphate(pyranose)

85217. R81934
   Pyridoxal + ADPribose 2'-phosphate <=> Pyridoxal phosphate + ADP-ribose

85218. R81936
   Pyridoxal + N-Glycolyl-D-mannosamine 6-phosphate <=> Pyridoxal phosphate + N-Glycolyl-D-glucosamine

85219. R81937
   Pyridoxal + Ceramide 1-phosphate <=> Pyridoxal phosphate + N-Acylsphingosine

85220. R81938
   Pyridoxal + Cytidine 2'-phosphate <=> Pyridoxal phosphate + Cytidine

85221. R81944
   Pyridoxal + Shikimate 3-phosphate <=> Pyridoxal phosphate + Shikimate

85222. R81945
   Pyridoxal + Streptamine phosphate <=> Pyridoxal phosphate + Streptamine

85223. R80903
   Adenosine + Streptamine phosphate <=> AMP + Streptamine

85224. R80910
   Adenosine + Streptamine 4-phosphate <=> AMP + Streptamine

85225. R81095
   Thymidine + Streptamine phosphate <=> dTMP + Streptamine

85226. R81107
   Thymidine + Streptamine 4-phosphate <=> dTMP + Streptamine

85227. R81518
   dCMP + Streptamine phosphate <=> dCDP + Streptamine

85228. R81529
   dCMP + Streptamine 4-phosphate <=> dCDP + Streptamine

85229. R81734
   L-Sorbose + Streptamine phosphate <=> Streptamine + Fructose 1-phosphate(pyranose)

85230. R81745
   L-Sorbose + Streptamine 4-phosphate <=> Streptamine + Fructose 1-phosphate(pyranose)

85231. R81956
   Pyridoxal + Streptamine 4-phosphate <=> Pyridoxal phosphate + Streptamine

85232. R82263
   Riboflavin + Streptamine phosphate <=> FMN + Streptamine

85233. R82270
   Riboflavin + Streptamine 4-phosphate <=> FMN + Streptamine

85234. R82414
   D-Gluconic acid + Streptamine phosphate <=> 6-Phospho-D-gluconate + Streptamine

85235. R82425
   D-Gluconic acid + Streptamine 4-phosphate <=> 6-Phospho-D-gluconate + Streptamine

85236. R82555
   D-Glycerate + Streptamine phosphate <=> 3-Phospho-D-glycerate + Streptamine

85237. R82562
   D-Glycerate + Streptamine 4-phosphate <=> 3-Phospho-D-glycerate + Streptamine

85238. R82706
   L-Homoserine + Streptamine phosphate <=> O-Phospho-L-homoserine + Streptamine

85239. R82717
   L-Homoserine + Streptamine 4-phosphate <=> O-Phospho-L-homoserine + Streptamine

85240. R82905
   N-Acetylneuraminate + Streptamine phosphate <=> Streptamine + N-Acetylneuraminate 9-phosphate

85241. R82916
   N-Acetylneuraminate + Streptamine 4-phosphate <=> Streptamine + N-Acetylneuraminate 9-phosphate

85242. R83334
   D-Ribulose + Streptamine phosphate <=> Streptamine + L-Xylulose 1-phosphate

85243. R83345
   D-Ribulose + Streptamine 4-phosphate <=> Streptamine + L-Xylulose 1-phosphate

85244. R83639
   Pyridoxine + Streptamine phosphate <=> Pyridoxine phosphate + Streptamine

85245. R83653
   Pyridoxine + Streptamine 4-phosphate <=> Pyridoxine phosphate + Streptamine

85246. R84055
   Sphingosine + Streptamine phosphate <=> Streptamine + Sphingosine 1-phosphate

85247. R84069
   Sphingosine + Streptamine 4-phosphate <=> Streptamine + Sphingosine 1-phosphate

85248. R84329
   D-Glucosamine + Streptamine phosphate <=> D-Glucosamine 6-phosphate + Streptamine

85249. R84340
   D-Glucosamine + Streptamine 4-phosphate <=> D-Glucosamine 6-phosphate + Streptamine

85250. R84531
   Deoxyguanosine + Streptamine phosphate <=> dGMP + Streptamine

85251. R84542
   Deoxyguanosine + Streptamine 4-phosphate <=> dGMP + Streptamine

85252. R84729
   Phosphatidylglycerol + Streptamine phosphate <=> Streptamine + Phosphatidylglycerophosphate

85253. R84740
   Phosphatidylglycerol + Streptamine 4-phosphate <=> Streptamine + Phosphatidylglycerophosphate

85254. R85074
   all-trans-Undecaprenyl phosphate + Streptamine phosphate <=> Streptamine + di-trans,poly-cis-Undecaprenyl diphosphate

85255. R85086
   all-trans-Undecaprenyl phosphate + Streptamine 4-phosphate <=> Streptamine + di-trans,poly-cis-Undecaprenyl diphosphate

85256. R86019
   dAMP + Streptamine phosphate <=> dADP + Streptamine

85257. R86030
   dAMP + Streptamine 4-phosphate <=> dADP + Streptamine

85258. R86260
   dGDP + Streptamine phosphate <=> dGTP + Streptamine

85259. R86271
   dGDP + Streptamine 4-phosphate <=> dGTP + Streptamine

85260. R86560
   dGMP + Streptamine phosphate <=> dGDP + Streptamine

85261. R86571
   dGMP + Streptamine 4-phosphate <=> dGDP + Streptamine

85262. R86799
   dTDP + Streptamine phosphate <=> dTTP + Streptamine

85263. R86810
   dTDP + Streptamine 4-phosphate <=> dTTP + Streptamine

85264. R87097
   dTMP + Streptamine phosphate <=> dTDP + Streptamine

85265. R87108
   dTMP + Streptamine 4-phosphate <=> dTDP + Streptamine

85266. R87488
   dUMP + Streptamine phosphate <=> dUDP + Streptamine

85267. R87036
   dTMP + dUDP <=> dTTP + Deoxyuridine